Cell wall biosynthesis in Oligella urethralis DNF00040
Subsystem of AGORA2 Oligella urethralis DNF00040, a genome-scale metabolic model of Oligella urethralis DNF00040, version 2.01. It holds 31 reactions and 17 genes.
Reactions are grouped by the subsystem they have in other AGORA2 strains.

- Acetyl-CoA + D-Glucosamine 1-phosphate -> N-Acetyl-D-glucosamine 1-phosphate + Coenzyme A + proton in the cytoplasm. glucosamine-1-phosphate N-acetyltransferase (EC 2.3.1.157), encoded by HMPREF2130_RS06030 and HMPREF2130_RS06030.
- ATP + Ammonium + Undecaprenyl-diphospho-N-acetylmuramoyl-(N-acetylglucosamine)-L-alanyl-D-glutamyl-L-lysyl-D-alanyl-D-alanine -> ADP + proton + hydrogenphosphate + Undecaprenyl-diphospho-N-acetylmuramoyl-(N-acetylglucosamine)-L-alanyl-D-glutaminyl-L-lysyl-D-alanyl-D-alanine in the cytoplasm. glutamine synthetase (uaaAgld) (EC 6.3.1.2), encoded by HMPREF2130_RS02000.
- Glycerol 3-phosphate + fa6coa,Iso-C16:0 CoA Isohexadecanoyl-CoA <-> 1-hexadecanoyl-sn-glycerol 3-phosphate + Coenzyme A in the cytoplasm. Hexadecanoyl(palmitoyl)-glycerol-3-phosphate O-acyltransferase, encoded by HMPREF2130_RS08630 and HMPREF2130_RS05610.
- D-Glucosamine 1-phosphate <-> D-Glucosamine 6-phosphate in the cytoplasm. phosphoglucosamine mutase (EC 5.4.2.10), encoded by HMPREF2130_RS04350.
- Glycerol 3-phosphate + Stearoyl-CoA (n-C18:0CoA) -> 1-octadecanoyl-sn-glycerol 3-phosphate + Coenzyme A in the cytoplasm. Stearoyl-glycerol-3-phosphate O-acyltransferase, encoded by HMPREF2130_RS05610 and HMPREF2130_RS08630.
- Glycerol 3-phosphate + Tetradecanoyl-CoA (n-C14:0CoA) <-> 1-tetradecanoyl-sn-glycerol 3-phosphate + Coenzyme A in the cytoplasm. Tetradecanoyl-CoA(myristoyl)-glycerol-3-phosphate O-acyltransferase, encoded by HMPREF2130_RS05610 and HMPREF2130_RS08630.
- dTDP-4-dehydro-6-deoxy-alpha-D-glucose(2-) -> dTDP-4-dehydro-6-deoxy-L-mannose(2-) in the cytoplasm. DTDP-4-Dehydrorhamnose 3, 5-Epimerase (EC 5.1.3.13), encoded by HMPREF2130_RS00330.
- Myristoyllipoteichoic acid (n=24), linked, unsubstituted + 24 UDP-N-acetyl-alpha-D-glucosamine(2-) <-> 24 proton + Myristoyllipoteichoic acid (n=24), linked, N-acetyl-D-glucosamine + 24 UDP in the cytoplasm. myristoyl-lipoteichoic acid synthesis (n=24), linked, N-acetylglucosamine substituted (EC 2.7.8.-), encoded by HMPREF2130_RS03115.
- Palmitoyllipoteichoic acid (n=24), linked, unsubstituted + 24 UDP-N-acetyl-alpha-D-glucosamine(2-) <-> 24 proton + Palmitoyllipoteichoic acid (n=24), linked, N-acetyl-D-glucosamine + 24 UDP in the cytoplasm. palmitoyl-lipoteichoic acid synthesis (n=24), linked, N-acetylglucosamine substituted (EC 2.7.8.-), encoded by HMPREF2130_RS03115.
- Stearoyllipoteichoic acid (n=24), linked, unsubstituted + 24 UDP-N-acetyl-alpha-D-glucosamine(2-) <-> 24 proton + Stearoyllipoteichoic acid (n=24), linked, N-acetyl-D-glucosamine + 24 UDP in the cytoplasm. stearoyl-lipoteichoic acid synthesis (n=24), linked, N-acetylglucosamine substituted (EC 2.7.8.-), encoded by HMPREF2130_RS03115.
- Anteisopentadecanoyllipoteichoic acid (n=24), linked, unsubstituted + 24 UDP-N-acetyl-alpha-D-glucosamine(2-) <-> Anteisopentadecanoyllipoteichoic acid (n=24), linked, N-acetyl-D-glucosamine + 24 proton + 24 UDP in the cytoplasm. anteisopentadecanoyl-lipoteichoic acid synthesis (n=24), linked, N-acetylglucosamine substituted (EC 2.7.8.-), encoded by HMPREF2130_RS03115.
- Anteisoheptadecanoyllipoteichoic acid (n=24), linked, unsubstituted + 24 UDP-N-acetyl-alpha-D-glucosamine(2-) <-> Anteisoheptadecanoyllipoteichoic acid (n=24), linked, N-acetyl-D-glucosamine + 24 proton + 24 UDP in the cytoplasm. anteisoheptadecanoyl-lipoteichoic acid synthesis (n=24), linked, N-acetylglucosamine substituted (EC 2.7.8.-), encoded by HMPREF2130_RS03115.
- Isotetradecanoyllipoteichoic acid (n=24), linked, unsubstituted + 24 UDP-N-acetyl-alpha-D-glucosamine(2-) <-> 24 proton + Isotetradecanoyllipoteichoic acid (n=24), linked, N-acetyl-D-glucosamine + 24 UDP in the cytoplasm. isotetradecanoyl-lipoteichoic acid synthesis (n=24), linked, N-acetylglucosamine substituted (EC 2.7.8.-), encoded by HMPREF2130_RS03115.
- Isopentadecanoyllipoteichoic acid (n=24), linked, unsubstituted + 24 UDP-N-acetyl-alpha-D-glucosamine(2-) <-> 24 proton + Isopentadecanoyllipoteichoic acid (n=24), linked, N-acetyl-D-glucosamine + 24 UDP in the cytoplasm. isopentadecanoyl-lipoteichoic acid synthesis (n=24), linked, N-acetylglucosamine substituted (EC 2.7.8.-), encoded by HMPREF2130_RS03115.
- Isohexadecanoyllipoteichoic acid (n=24), linked, unsubstituted + 24 UDP-N-acetyl-alpha-D-glucosamine(2-) <-> 24 proton + Isohexadecanoyllipoteichoic acid (n=24), linked, N-acetyl-D-glucosamine + 24 UDP in the cytoplasm. isohexadecanoyl-lipoteichoic acid synthesis (n=24), linked, N-acetylglucosamine substituted (EC 2.7.8.-), encoded by HMPREF2130_RS03115.
- Isoheptadecanoyllipoteichoic acid (n=24), linked, unsubstituted + 24 UDP-N-acetyl-alpha-D-glucosamine(2-) <-> 24 proton + Isoheptadecanoyllipoteichoic acid (n=24), linked, N-acetyl-D-glucosamine + 24 UDP in the cytoplasm. isoheptadecanoyl-lipoteichoic acid synthesis (n=24), linked, N-acetylglucosamine substituted (EC 2.7.8.-), encoded by HMPREF2130_RS03115.
- proton + Nicotinamide adenine dinucleotide phosphate - reduced + UDP-N-acetyl-3-O-(1-carboxyvinyl)-D-glucosamine -> Nicotinamide adenine dinucleotide phosphate + UDP-N-acetylmuramate in the cytoplasm. UDP-N-acetylenolpyruvoylglucosamine reductase (EC 1.1.1.158), encoded by HMPREF2130_RS04710.
- L-alanine + ATP + UDP-N-acetylmuramate -> ADP + proton + hydrogenphosphate + UDP-N-acetylmuramoyl-L-alanine in the cytoplasm. UDP-N-acetylmuramoyl-L-alanine synthetase (EC 6.3.2.8), encoded by HMPREF2130_RS01390.
- ATP + D-Glutamate + UDP-N-acetylmuramoyl-L-alanine -> ADP + proton + hydrogenphosphate + UDP-N-acetylmuramoyl-L-alanyl-D-glutamate in the cytoplasm. UDP-N-acetylmuramoyl-L-alanyl-D-glutamate synthetase (EC 6.3.2.9), encoded by HMPREF2130_RS01375.
- meso-2,6-Diaminoheptanedioate + ATP + UDP-N-acetylmuramoyl-L-alanyl-D-glutamate -> ADP + proton + hydrogenphosphate + UDP-N-acetylmuramoyl-L-alanyl-D-gamma-glutamyl-meso-2,6-diaminopimelate in the cytoplasm. UDP-N-acetylmuramoyl-L-alanyl-D-glutamyl-meso-2,6-diaminopimelate synthetase (EC 6.3.2.13), encoded by HMPREF2130_RS01365.
- D-Alanyl-D-alanine + ATP + UDP-N-acetylmuramoyl-L-alanyl-D-gamma-glutamyl-meso-2,6-diaminopimelate -> ADP + proton + hydrogenphosphate + UDP-N-acetylmuramoyl-L-alanyl-D-glutamyl-meso-2,6-diaminopimeloyl-D-alanyl-D-alanine in the cytoplasm. UDP-N-acetylmuramoyl-L-alanyl-D-glutamyl-meso-2,6-diaminopimeloyl-D-alanyl-D-alanine synthetase (EC 6.3.2.15), no gene assigned.
- Undecaprenyl phosphate + UDP-N-acetylmuramoyl-L-alanyl-D-glutamyl-meso-2,6-diaminopimeloyl-D-alanyl-D-alanine -> Undecaprenyl-diphospho-N-acetylmuramoyl-L-alanyl-D-glutamyl-meso-2,6-diaminopimeloyl-D-alanyl-D-alanine + UMP in the cytoplasm. phospho-N-acetylmuramoyl-pentapeptide-transferase (meso-2,6-diaminopimelate) (EC 2.7.8.13), encoded by HMPREF2130_RS01370.
- UDP-N-acetyl-alpha-D-glucosamine(2-) + Undecaprenyl-diphospho-N-acetylmuramoyl-L-alanyl-D-glutamyl-meso-2,6-diaminopimeloyl-D-alanyl-D-alanine -> proton + Undecaprenyl-diphospho-N-acetylmuramoyl-(N-acetylglucosamine)-L-ala-D-glu-meso-2,6-diaminopimeloyl-D-ala-D-ala + UDP in the cytoplasm. UDP-N-acetylglucosamine-N-acetylmuramyl-(pentapeptide)pyrophosphoryl-undecaprenol N-acetylglucosamine transferase (EC 2.4.1.227), encoded by HMPREF2130_RS01385.
- ATP + Ammonium + Undecaprenyl-diphospho-N-acetylmuramoyl-(N-acetylglucosamine)-L-ala-D-glu-meso-2,6-diaminopimeloyl-D-ala-D-ala -> ADP + proton + hydrogenphosphate + Undecaprenyl-diphospho-N-acetylmuramoyl-(N-acetylglucosamine)-L-alanyl-D-glutaminyl-meso-2,6-diaminopimeloyl-D-alanyl-D-alanine in the cytoplasm. glutamine synthetase (uaagmda) (EC 6.3.1.2), encoded by HMPREF2130_RS02000.
- Peptidoglycan polymer (n-1 subunits) + proton + Undecaprenyl-diphospho-N-acetylmuramoyl-(N-acetylglucosamine)-L-ala-D-glu-meso-2,6-diaminopimeloyl-D-ala-D-ala -> Peptidoglycan polymer (n subunits) + Carbon dioxide + Undecaprenyl diphosphate in the cytoplasm. Peptidoglycan subunit synthesis, encoded by HMPREF2130_RS05510 or HMPREF2130_RS00485.
- Water + Undecaprenyl diphosphate -> proton + hydrogenphosphate + Undecaprenyl phosphate in the cytoplasm. undecaprenyl-diphosphatase (EC 3.6.1.27), encoded by HMPREF2130_RS06985.
- UDP-N-acetyl-alpha-D-glucosamine(2-) + Undecaprenyl phosphate -> UMP + Undecaprenyl diphospho N-acetyl-glucosamine in the cytoplasm. UDP-N-acetylglucosamine:undecaprenylphosphate N-acetylglucosamine -1-phosphate transferase (EC 2.7.8.33), encoded by HMPREF2130_RS03115.
- UDP-N-acetylmuramoyl-L-alanyl-gamma-D-glutamyl-L-lysyl-D-alanyl-D-alanine + Undecaprenyl phosphate -> Undecaprenyl-diphospho-N-acetylmuramoyl-L-alanyl-gamma-D-glutamyl-L-lysyl-D-alanyl-D-alanine + UMP in the cytoplasm. phospho-N-acetylmuramoyl-pentapeptide-transferase (gamma-glutamate) (EC 2.7.8.13), encoded by HMPREF2130_RS01370.
- Undecaprenyl-diphospho-N-acetylmuramoyl-L-alanyl-gamma-D-glutamyl-L-lysyl-D-alanyl-D-alanine + UDP-N-acetyl-alpha-D-glucosamine(2-) -> proton + Undecaprenyl-diphospho-N-acetylmuramoyl-(N-acetylglucosamine)-L-alanyl-gamma-D-glutamyl-L-lysyl-D-alanyl-D-alanine + UDP in the cytoplasm. UDP-N-acetylglucosamine-N-acetylmuramyl-(pentapeptide)pyrophosphoryl-undecaprenol N-acetylglucosamine transferase (EC 2.4.1.227), encoded by HMPREF2130_RS01385.
- ATP + Ammonium + Undecaprenyl-diphospho-N-acetylmuramoyl-(N-acetylglucosamine)-L-alanyl-gamma-D-glutamyl-L-lysyl-D-alanyl-D-alanine -> ADP + proton + hydrogenphosphate + Undecaprenyl-diphospho-N-acetylmuramoyl-(N-acetylglucosamine)-L-alanyl-D-isoglutaminyl-L-lysyl-D-alanyl-D-alanine in the cytoplasm. glutamine synthetase (uaaGgla) (EC 6.3.1.2), encoded by HMPREF2130_RS02000.
- Farnesyl diphosphate + 8 Isopentenyl diphosphate -> 8 Diphosphate + Undecaprenyl diphosphate in the cytoplasm. Undecaprenyl diphosphate synthase (EC 2.5.1.31), encoded by HMPREF2130_RS07900.

Genes: HMPREF2130_RS03115, HMPREF2130_RS06030, HMPREF2130_RS02000, HMPREF2130_RS08630, HMPREF2130_RS05610, HMPREF2130_RS01370, HMPREF2130_RS05510, HMPREF2130_RS00485, HMPREF2130_RS04350, HMPREF2130_RS00330, HMPREF2130_RS01365, HMPREF2130_RS01385, HMPREF2130_RS01375, HMPREF2130_RS01390, HMPREF2130_RS04710, HMPREF2130_RS06985, HMPREF2130_RS07900